KBase model GCF_000012465.1: D-Glutamine and D-glutamate metabolism
Organism: Prochlorococcus marinus str. NATL2A
3 reactions and 3 genes.
The model file names no subsystems; reactions are grouped by the subsystem or pathway that their identifiers have in BiGG, VMH, KEGG or MetaCyc, so a group may be only a fragment of its pathway.

1. UDP-N-acetylmuramate:L-alanine ligase (ADP-forming) (rxn02286_c0), EC 6.3.2.8
   ATP + L-Alanine + UDP-MurNAc => ADP + Phosphate + H+ + UDP-N-acetylmuramoyl-L-alanine  (cytosol)
   Genes: PMN2A_RS00120
   KEGG R03193

2. UDP-N-acetylmuramoyl-L-alanine:D-glutamate ligase(ADP-forming) (rxn02008_c0), EC 6.3.2.9
   ATP + D-Glutamate + UDP-N-acetylmuramoyl-L-alanine => ADP + Phosphate + H+ + UDP-N-acetylmuramoyl-L-alanyl-D-glutamate  (cytosol)
   Genes: PMN2A_RS07855
   KEGG R02783

3. glutamate racemase (rxn00193_c0), EC 5.1.1.3
   L-Glutamate <=> D-Glutamate  (cytosol)
   Genes: PMN2A_RS03210
   KEGG R00260